ubiquinol-8 biosynthesis (eukaryotic) in Megamonas hypermegale
Subsystem of 158847.0 (lanl/friendlyNets), a genome-scale metabolic model of Megamonas hypermegale. It holds 3 reactions.
The model file names no subsystems; reactions are grouped by the subsystem or pathway that their identifiers have in BiGG, VMH, KEGG or MetaCyc, so a group may be only a fragment of its pathway.

1. RXN-9277, EC 1.14.13.-
   NADPH + O2 + H+ + 3-Octaprenyl-4-hydroxybenzoate -> 3,4-dihydroxy-5-all-trans-octaprenylbenzoate + H2O + NADP  (cytosol)

2. 3-octaprenyl-4,5-dihydroxybenzoate methyltransferase, EC 2.1.1.114
   S-Adenosyl-L-methionine + 3,4-dihydroxy-5-all-trans-octaprenylbenzoate -> S-Adenosyl-homocysteine + H+ + 3-(3,7,11,15,19,23-octamethyltetracosa-2,6,10,14,18,22-hexaenyl) -4-hydroxy-5-methoxy-benzoic acid  (cytosol)

3. RXN-9283, EC 4.1.1.-
   3-(3,7,11,15,19,23-octamethyltetracosa-2,6,10,14,18,22-hexaenyl) -4-hydroxy-5-methoxy-benzoic acid + H+ -> CO2 + 2-Octaprenyl-6-methoxyphenol  (cytosol)